Histidine Metabolism in an organism or community that the file does not name
Subsystem of 131 (SBRG/bigg_models), a genome-scale metabolic model of an organism or community that the file does not name. It holds 10 reactions and 9 genes.

reaction | equation | compartment | EC | gene rule | PMID
PRPPS: Phosphoribosylpyrophosphate synthetase | alpha-D-Ribose 5-phosphate + ATP <-> AMP + 5-Phospho-alpha-D-ribose 1-diphosphate + H+ | cytosol | 2.7.6.1 | EcE24377A_1355 | -
ATPPRT: ATP phosphoribosyltransferase | 5-Phospho-alpha-D-ribose 1-diphosphate + ATP -> Diphosphate + 1-(5-Phosphoribosyl)-ATP | cytosol | 2.4.2.17 | EcE24377A_2310 | -
PRATPP: Phosphoribosyl-ATP pyrophosphatase | H2O + 1-(5-Phosphoribosyl)-ATP -> H+ + 1-(5-Phosphoribosyl)-AMP + Diphosphate | cytosol | 3.6.1.31 | EcE24377A_2317 | -
PRAMPC: Phosphoribosyl-AMP cyclohydrolase | H2O + 1-(5-Phosphoribosyl)-AMP -> 1-(5-Phosphoribosyl)-5-[(5-phosphoribosylamino)methylideneamino]imidazole-4-carboxamide | cytosol | 3.5.4.19 | EcE24377A_2317 | -
PRMICI: 1-(5-phosphoribosyl)-5-[(5-phosphoribosylamino)methylideneamino)imidazole-4-carboxamide isomerase | 1-(5-Phosphoribosyl)-5-[(5-phosphoribosylamino)methylideneamino]imidazole-4-carboxamide <-> 5-[(5-phospho-1-deoxyribulos-1-ylamino)methylideneamino]-1-(5-phosphoribosyl)imidazole-4-carboxamide | cytosol | 5.3.1.16 | EcE24377A_2315 | -
IG3PS: Imidazole-glycerol-3-phosphate synthase | L-Glutamine + 5-[(5-phospho-1-deoxyribulos-1-ylamino)methylideneamino]-1-(5-phosphoribosyl)imidazole-4-carboxamide -> D-erythro-1-(Imidazol-4-yl)glycerol 3-phosphate + 5-Amino-1-(5-Phospho-D-ribosyl)imidazole-4-carboxamide + L-Glutamate + H+ | cytosol | 2.4.2.-, 4.1.3.-, 4.3.2. | EcE24377A_2314 and EcE24377A_2316 | -
IGPDH: Imidazoleglycerol-phosphate dehydratase | D-erythro-1-(Imidazol-4-yl)glycerol 3-phosphate -> H2O + 3-(Imidazol-4-yl)-2-oxopropyl phosphate | cytosol | 4.2.1.19 | EcE24377A_2313 | -
HSTPT: Histidinol-phosphate transaminase | L-Glutamate + 3-(Imidazol-4-yl)-2-oxopropyl phosphate -> 2-Oxoglutarate + L-Histidinol phosphate | cytosol | 2.6.1.9 | EcE24377A_2312 | -
HISTP: Histidinol-phosphatase | H2O + L-Histidinol phosphate -> Phosphate + L-Histidinol | cytosol | 3.1.3.15 | EcE24377A_2313 | -
HISTD: Histidinol dehydrogenase | 2 Nicotinamide adenine dinucleotide + L-Histidinol + H2O -> 3 H+ + 2 Nicotinamide adenine dinucleotide - reduced + L-Histidine | cytosol | 1.1.1.23 | EcE24377A_2311 | -